A KEGG organism pathway
Organism: Chlamydia trachomatis RC-F(s)/852 (Prokaryotes > Bacteria > Chlamydiota > Chlamydia)
Projected from a reference pathway through KEGG orthologs, so not all of it need apply to this organism.

Genes
  CTRC852_01150: glutamate/gamma-aminobutyrate antiporter [K20265]
  CTRC852_03950: riboflavin biosynthesis protein (diaminohydroxyphosphoribosylaminopyrimidine deaminase) [K11752; EC 3.5.4.26, 1.1.1.193]
  CTRC852_01060: oligopeptide transport system binding protein [K15580]
  CTRC852_01065: oligopeptide transport system membrane permease [K15581]
  CTRC852_01070: oligopeptide transport system membrane permease [K15582]
  CTRC852_01080: oligopeptide transport system ATP-binding protein [K15583]
  CTRC852_01075: oligopeptide transport system ATP-binding protein [K10823]
  CTRC852_02575: oligopeptide transport system, binding protein [K02035]
  CTRC852_00750: oligopeptide transport system binding protein [K02035]
  CTRC852_00945: oligopeptide transport system binding protein [K02035]
  CTRC852_02570: hypothetical protein [K02033]
  CTRC852_02565: oligonucleotide transport system permease [K02034]
  CTRC852_03730: ABC transport protein, ATPase component [K02031]
  CTRC852_03725: ABC transport protein, ATPase component [K02032]
  CTRC852_01330: putative inner membrane protein translocase component YidC [K03217]
  CTRC852_02400: bifunctional preprotein translocase subunit SecD/SecF [K12257]
  secE (CTRC852_01685): preprotein translocase subunit SecE [K03073]
  secG (CTRC852_01875): preprotein translocase subunit SecG [K03075]
  secY (CTRC852_02750): preprotein translocase subunit SecY [K03076]
  yajC (CTRC852_04160): preprotein translocase subunit YajC [K03210]
  yajC (CTRC852_04010): preprotein translocase subunit YajC [K03210]
  secA (CTRC852_03790): preprotein translocase subunit SecA [K03070; EC 7.4.2.8]
  CTRC852_04600: signal recognition particle-docking protein FtsY [K03110]
  CTRC852_00135: signal recognition particle protein [K03106; EC 3.6.5.4]

Name of this pathway: Quorum sensing - Chlamydia trachomatis RC-F(s)/852
KEGG pathway cthf02024
Class: Cellular Processes > Cellular community - prokaryotes
